Shewanella_sp__S8_bc8__testmultiplegenomes_RAST_fbamodel_SEED_model (TheMEMOLab/SalmonMicrobialGenomeAtlas_SMGA): Cysteine and methionine metabolism
Organism: Shewanella sp. S8
21 reactions and 23 genes.
The model file names no subsystems; reactions are grouped by the subsystem or pathway that their identifiers have in BiGG, VMH, KEGG or MetaCyc, so a group may be only a fragment of its pathway.

reaction | equation | compartment | EC | gene rule | PMID
rxn00423_c0: acetyl CoA L serine O acetyltransferase | Acetyl-CoA + L-Serine → CoA + O-Acetyl-L-serine | cytosol_0 | 2.3.1.30 | Shewanella_sp._S8_bc8__testmultiplegenomes.RAST.CDS.2963 | -
rxn00649_c0: O3 acetyl L serine hydrogen sulfide 2 amino 2 carboxyethyltransferase | H2S + O-Acetyl-L-serine → Acetate + L-Cysteine | cytosol_0 | 2.5.1.47, 2.5.1.65 | Shewanella_sp._S8_bc8__testmultiplegenomes.RAST.CDS.4263 or Shewanella_sp._S8_bc8__testmultiplegenomes.RAST.CDS.2613 | -
rxn02302_c0: O-Acetyl-L-homoserine succinate-lyase (adding cysteine) | L-Cysteine + O-Acetyl-L-homoserine ⇌ Acetate + H+ + Cystathionine | cytosol_0 | 2.5.1.48 | Shewanella_sp._S8_bc8__testmultiplegenomes.RAST.CDS.256 | -
rxn02246_c0: O3-Acetyl-L-serine acetate-lyase (adding hydrogen sulfide) | H2S2O3 + O-Acetyl-L-serine ⇌ Acetate + H+ + S-sulfocysteine | cytosol_0 | 2.5.1.47, 2.5.1.48 | Shewanella_sp._S8_bc8__testmultiplegenomes.RAST.CDS.4263 | -
rxn28338_c0: RXN-721 | L-Cysteine + O-Acetyl-L-homoserine ⇌ Acetate + H+ + (2R)-2-azaniumyl-4-{[(2R)-2-azaniumyl-2-carboxylatoethyl]sulfanyl}butanoate | cytosol_0 | - | Shewanella_sp._S8_bc8__testmultiplegenomes.RAST.CDS.256 | -
rxn15395_c0: O Succinyl L homoserine succinate lyase adding cysteine | L-Cysteine + O-Succinyl-L-homoserine ⇌ Succinate + H+ + (2R)-2-azaniumyl-4-{[(2R)-2-azaniumyl-2-carboxylatoethyl]sulfanyl}butanoate | cytosol_0 | 2.5.1.48, 4.2.99.9 | Shewanella_sp._S8_bc8__testmultiplegenomes.RAST.CDS.256 or Shewanella_sp._S8_bc8__testmultiplegenomes.RAST.CDS.4346 | -
rxn00647_c0: L-Cysteine:2-oxoglutarate aminotransferase | 2-Oxoglutarate + L-Cysteine ⇌ L-Glutamate + Mercaptopyruvate | cytosol_0 | 2.6.1.1, 2.6.1.3 | Shewanella_sp._S8_bc8__testmultiplegenomes.RAST.CDS.3216 or Shewanella_sp._S8_bc8__testmultiplegenomes.RAST.CDS.3031 or Shewanella_sp._S8_bc8__testmultiplegenomes.RAST.CDS.3333 or Shewanella_sp._S8_bc8__testmultiplegenomes.RAST.CDS.1827 | -
rxn00143_c0: S-Adenosyl-L-homocysteine homocysteinylribohydrolase | H2O + S-Adenosyl-homocysteine ⇌ Adenine + S-Ribosylhomocysteine | cytosol_0 | 3.2.2.9 | Shewanella_sp._S8_bc8__testmultiplegenomes.RAST.CDS.4118 | -
rxn01021_c0: Methylthioadenosine methylthioribohydrolase | H2O + 5-Methylthioadenosine ⇌ Adenine + 5-Methylthio-D-ribose | cytosol_0 | 3.2.2.16, 3.2.2.9 | Shewanella_sp._S8_bc8__testmultiplegenomes.RAST.CDS.4118 and Shewanella_sp._S8_bc8__testmultiplegenomes.RAST.CDS.4118 | -
rxn00952_c0: O acetyl L homoserine hydrogen sulfide S 3 amino 3 carboxypropyltransferase | H2S + O-Acetyl-L-homoserine → Acetate + Homocysteine | cytosol_0 | 2.5.1.49, 4.2.99.10 | Shewanella_sp._S8_bc8__testmultiplegenomes.RAST.CDS.4346 | -
rxn03052_c0: 5 Methyltetrahydropteroyltri L glutamate L homocysteine S methyltransferase | Homocysteine + 5-Methyltetrahydropteroyltri-L-glutamate ⇌ L-Methionine + Tetrahydropteroyltri-L-glutamate | cytosol_0 | 2.1.1.14 | Shewanella_sp._S8_bc8__testmultiplegenomes.RAST.CDS.2155 or Shewanella_sp._S8_bc8__testmultiplegenomes.RAST.CDS.1680 | -
rxn00126_c0: ATP L methionine S adenosyltransferase | H2O + ATP + L-Methionine → Phosphate + PPi + S-Adenosyl-L-methionine + H+ | cytosol_0 | 2.5.1.6 | Shewanella_sp._S8_bc8__testmultiplegenomes.RAST.CDS.4454 | -
rxn00127_c0: S adenosyl L methionine carboxy lyase 5 deoxy 5 adenosyl3 aminopropylmethylsulfonium forming | S-Adenosyl-L-methionine + H+ → CO2 + S-Adenosylmethioninamine | cytosol_0 | 4.1.1.50 | Shewanella_sp._S8_bc8__testmultiplegenomes.RAST.CDS.3564 | -
rxn01406_c0: S-Adenosylmethioninamine:putrescine 3-aminopropyltransferase | Putrescine + S-Adenosylmethioninamine → H+ + 5-Methylthioadenosine + Spermidine | cytosol_0 | 2.5.1.16 | Shewanella_sp._S8_bc8__testmultiplegenomes.RAST.CDS.1734 or Shewanella_sp._S8_bc8__testmultiplegenomes.RAST.CDS.4424 | -
rxn06077_c0: L-methionine:oxidized-thioredoxin S-oxidoreductase | H2O + L-Methionine + trdox ⇌ L-Methionine S-oxide + trdrd | cytosol_0 | 1.8.4.13, 1.8.4.14 | (Shewanella_sp._S8_bc8__testmultiplegenomes.RAST.CDS.3472 or Shewanella_sp._S8_bc8__testmultiplegenomes.RAST.CDS.3226) or Shewanella_sp._S8_bc8__testmultiplegenomes.RAST.CDS.2890 | -
rxn06078_c0: O acetyl L homoserine acetate lyase L homocysteine forming | H2S2O3 + O-Acetyl-L-homoserine + trdrd → Acetate + H+ + Sulfite + Homocysteine + trdox | cytosol_0 | - | Shewanella_sp._S8_bc8__testmultiplegenomes.RAST.CDS.4346 | -
rxn00693_c0: 5-Methyltetrahydrofolate:L-homocysteine S-methyltransferase | Homocysteine + 5-Methyltetrahydrofolate ⇌ L-Methionine + Tetrahydrofolate | cytosol_0 | 2.1.1.13 | Shewanella_sp._S8_bc8__testmultiplegenomes.RAST.CDS.1810 | -
rxn00456_c0: L methionine methanethiol lyase deaminating2 oxobutanoate forming | H2O + L-Methionine ⇌ NH3 + 2-Oxobutyrate + MTTL | cytosol_0 | 4.4.1.11 | Shewanella_sp._S8_bc8__testmultiplegenomes.RAST.CDS.3424 or Shewanella_sp._S8_bc8__testmultiplegenomes.RAST.CDS.3708 | -
rxn01304_c0: Succinyl-CoA:L-homoserine O-succinyltransferase | Succinyl-CoA + L-Homoserine → CoA + O-Succinyl-L-homoserine | cytosol_0 | 2.3.1.46 | Shewanella_sp._S8_bc8__testmultiplegenomes.RAST.CDS.3831 | -
rxn05957_c0: O4 succinyl L homoserine hydrogen sulfide S 3 amino 3 carboxypropyltransferase | H2S + O-Succinyl-L-homoserine → Succinate + Homocysteine | cytosol_0 | 2.5.1.-, 2.5.1.48 | Shewanella_sp._S8_bc8__testmultiplegenomes.RAST.CDS.256 or Shewanella_sp._S8_bc8__testmultiplegenomes.RAST.CDS.4346 | -
rxn00740_c0: O Succinyl L homoserine succinate lyase deaminating 2 oxobutanoate forming | H2O + O-Succinyl-L-homoserine → NH3 + Succinate + H+ + 2-Oxobutyrate | cytosol_0 | 2.5.1.48, 4.3.1.- | Shewanella_sp._S8_bc8__testmultiplegenomes.RAST.CDS.256 | -